model_1 (rafaefarrukh/BSc_Thesis): Alternate Carbon and Nitrogen source, Dipeptide Metabolism
Organism: an organism or community that the file does not name
18 reactions and 2 genes.
The model file names no subsystems; reactions are grouped by the subsystem or pathway that their identifiers have in BiGG, VMH, KEGG or MetaCyc, so a group may be only a fragment of its pathway.

1. Aminopeptidase  Ala His
   L alaninylhistidine + H2O → L-Alanine + L-Histidine  (cytosol)
   Genes: BHNFPM_03461

2. Aminopeptidase  Ala Leu
   L alaninylleucine + H2O → L-Alanine + L-Leucine  (cytosol)
   Genes: BHNFPM_03461

3. Hydrolysis of Leucylleucine in the small intestine for cellular uptake, EC 3.4.13
   H2O + Leucylleucine ⇌ 2 L-Leucine  (cytosol)
   Genes: BHNFPM_03461
   MetaNetX MNXR101050

4. Aminopeptidase  Ala Thr
   L alaninylthreonine + H2O → L-Alanine + L-Threonine  (cytosol)
   Genes: BHNFPM_03461

5. Aminopeptidase  Ala Trp
   L alaninyltryptophan + H2O → L-Alanine + L-Tryptophan  (cytosol)
   Genes: BHNFPM_03461

6. Aminopeptidase  Gly Gln
   L glycinylglutamine + H2O → L-Glutamine + Glycine  (cytosol)
   Genes: BHNFPM_03461

7. Aminopeptidase  Gly Glu
   L glycinylglutamate + H2O → L-Glutamate + Glycine  (cytosol)
   Genes: BHNFPM_03461

8. Aminopeptidase  Gly Met
   L Glycinylmethionine + H2O → Glycine + L-Methionine  (cytosol)
   Genes: BHNFPM_03461

9. Aminopeptidase  Gly Ser
   L glycinylserine + H2O → Glycine + L-Serine  (cytosol)
   Genes: BHNFPM_03461

10. Aminopeptidase  His Gly
   H2O + L histidinylglycine → Glycine + L-Histidine  (cytosol)
   Genes: BHNFPM_03461

11. Aminopeptidase  His His
   H2O + L histidinylhistidine → 2 L-Histidine  (cytosol)
   Genes: BHNFPM_03461

12. Beta Alaninamide amidohydrolase
   Beta Alaninamide + H2O → Beta-Alanine + Ammonium  (cytosol)
   Genes: BHNFPM_02380

13. Beta alanine L alanine dipeptidase
   Beta alanylL alanine + H2O → D-Alanine + L-Alanine  (cytosol)
   Genes: BHNFPM_02380

14. Beta alanine beta alanine dipeptidase
   Beta alanyl beta alanine + H2O → 2 D-Alanine  (cytosol)
   Genes: BHNFPM_02380

15. Beta alanine L glycine dipeptidase
   Beta alanylL glycine + H2O → D-Alanine + Glycine  (cytosol)
   Genes: BHNFPM_02380

16. Beta alanine L leucine dipeptidase
   Beta alanylL leucine + H2O → D-Alanine + L-Leucine  (cytosol)
   Genes: BHNFPM_02380

17. Hydrolysis of glycylycine for uptake
   Glycylglycine + H2O → 2 Glycine  (cytosol)
   Genes: BHNFPM_03461
   MetaNetX MNXR100345

18. Hydrolysis of glycylphenylalanine, EC 3.4.11.2
   Glycylphenylalanine + H2O → Glycine + L-Phenylalanine  (cytosol)
   Genes: BHNFPM_03461
   MetaNetX MNXR143145